A KEGG organism pathway
Organism: Pectobacterium atrosepticum SCRI1043 (Prokaryotes > Bacteria > Enterobacteria > Pectobacterium)
Projected from a reference pathway through KEGG orthologs, so not all of it need apply to this organism.

Reactions:
3-Chloro-2-methyldienelactone => 3-Chloro-2-methylmaleylacetate. 3-Chloro-2-methyldienelactone + H2O <=> 3-Chloro-2-methylmaleylacetate (R09220, EC 3.1.1.45). Catalysed by carboxymethylenebutenolidase: ECA0184.
2-Chloro-5-methyl-cis-dienelactone => 2-Chloro-5-methylmaleylacetate. 2-Chloro-5-methyl-cis-dienelactone + H2O <=> 2-Chloro-5-methylmaleylacetate (R09222, EC 3.1.1.45). Catalysed by carboxymethylenebutenolidase: ECA0184.

Name of this pathway: Toluene degradation - Pectobacterium atrosepticum SCRI1043
KEGG pathway eca00623
Class: Metabolism > Xenobiotics biodegradation and metabolism
